One subsystem of blankName (saracardoso/Metabolic_Models), a genome-scale metabolic model of Homo sapiens: 11 reactions and 8 genes.

reaction | equation | compartment | EC | gene rule | PMID
MAR04064 | H2O + pyridoxal-phosphate → Pi + pyridoxal | cytosol | 3.1.3.74 | SH3BP1 or ENSG00000100101 or PHOSPHO2 or KLHL23 or PDXP | 1322411, 14522954
MAR04065 | ATP + pyridoxal → ADP + H+ + pyridoxal-phosphate | cytosol | 2.7.1.35 | PDXK | 6088736 Closed in the default model.
MAR04071 | H2O2 + pyridoxal → O2 + pyridoxine | cytosol | 1.1.3.12, 1.4.3.5 | PNPO | 6088736, 9601034 Closed in the default model.
MAR04066 | ATP + pyridoxine → ADP + H+ + pyridoxine-phosphate | cytosol | 2.7.1.35 | PDXK | 6088736 Closed in the default model.
MAR04067 | O2 + pyridoxine-phosphate → H2O2 + pyridoxal-phosphate | cytosol | 1.4.3.5 | PNPO | 6088736, 9601034
MAR08725 | H2O + pyridoxine-phosphate → Pi + pyridoxine | cytosol | 3.1.3.74 | PHOSPHO2 or PDXP | -
MAR08102 | H2O + O2 + pyridoxal → 4-pyridoxate + H2O2 | cytosol | 1.2.3.1 | AOX1 | -
MAR04068 | ATP + pyridoxamine → ADP + H+ + pyridoxamine-phosphate | cytosol | 2.7.1.35 | PDXK | 6088736 Closed in the default model.
MAR04069 | H2O + O2 + pyridoxamine-phosphate → H+ + H2O2 + NH3 + pyridoxal-phosphate | cytosol | 1.4.3.5 | PNPO | 6088736, 9601034 Closed in the default model.
MAR08724 | H2O + pyridoxamine-phosphate → Pi + pyridoxamine | cytosol | 3.1.3.74 | PHOSPHO2 or PDXP | - Closed in the default model.
MAR04070 | H2O + O2 + pyridoxamine → H+ + H2O2 + NH3 + pyridoxal | cytosol | 1.4.3.5 | PNPO | 6088736, 9601034

Subsystem: Vitamin B6 metabolism